Phenylalanine, tyrosine and tryptophan biosynthesis in Escherichia coli O111:H- (strain 11128 / EHEC)
Subsystem of Path2Models BMID000000141459, a genome-scale metabolic model of Escherichia coli O111:H- (strain 11128 / EHEC). It holds 33 reactions and 39 genes.
The model assigns no subsystems; reactions are grouped by the KEGG pathway of their KEGG reaction, so a group may be only a fragment of its pathway. Arrows are two-way because the pipeline did not curate directions.

reaction | equation | compartment | EC | gene rule | PMID
MNXR5139_i: L-serine hydro-lyase [adding 1-C-(indol-3-yl)glycerol 3-phosphate; L-tryptophan and glyceraldehyde-3-phosphate-forming] | H2O + D-glyceraldehyde 3-phosphate + L-tryptophan zwitterion ⇌ L-serine + (1S,2R)-1-C-(indol-3-yl)glycerol 3-phosphate(2-) | intracellular | 4.2.1.20 | ECO111_1640 or ECO111_1641 or MetaCyc_GJCW_1692_MONOMER | -
MNXR5141_i: (1S,2R)-1-C-(indol-3-yl)glycerol 3-phosphate D-glyceraldehyde-3-phosphate-lyase | indole + D-glyceraldehyde 3-phosphate ⇌ (1S,2R)-1-C-(indol-3-yl)glycerol 3-phosphate(2-) | intracellular | 4.1.2.8, 4.2.1.20 | ECO111_1640 or MetaCyc_GJCW_1691_MONOMER or MetaCyc_GJCW_1692_MONOMER | -
MNXR3091_i: 1-(2-Carboxyphenylamino)-1-deoxy-D-ribulose-5-phosphate carboxy-lyase(cyclizing) | H(+) + 1-(2-carboxylatophenylamino)-1-deoxy-D-ribulose 5-phosphate(3-) ⇌ CO(2) + H2O + (1S,2R)-1-C-(indol-3-yl)glycerol 3-phosphate(2-) | intracellular | 4.1.1.48 | ECO111_1642 or MetaCyc_GJCW_1693_MONOMER | -
MNXR4404_i: prephenate hydro-lyase (decarboxylating; phenylpyruvate-forming) | H(+) + prephenate ⇌ CO(2) + H2O + keto-phenylpyruvate | intracellular | 1.3.1.12, 4.2.1.51, 4.2.1.91 | ECO111_3320 or MetaCyc_GJCW_3432_MONOMER | -
MNXR8552_i: L-arogenate hydro-lyase (decarboxylating; L-phenylalanine-forming) | H(+) + L-arogenate(1-) ⇌ CO(2) + H2O + L-phenylalanine | intracellular | 4.2.1.51, 4.2.1.91 | ECO111_3320 | -
MNXR4402_i: Prephenate:NAD+ oxidoreductase(decarboxylating) | prephenate + NAD(+) ⇌ NADH(2-) + CO(2) + 3-(4-hydroxyphenyl)pyruvate | intracellular | 1.3.1.12, 1.3.1.43, 1.3.1.52 | ECO111_3321 or MetaCyc_GJCW_3433_MONOMER | -
MNXR32524_i: L-tyrosine:2-oxoglutarate aminotransferase | 2-oxoglutarate + L-tyrosine zwitterion ⇌ 3-(4-hydroxyphenyl)pyruvate + L-glutamate | intracellular | 2.6.1.1, 2.6.1.5, 2.6.1.57, 2.6.1.9 | ECO111_0996 or ECO111_2745 or ECO111_4928 or MetaCyc_GJCW_1027_MONOMER | -
MNXR4403_i: Prephenate:NADP+ oxidoreductase(decarboxylating) | CO(2) + 3-(4-hydroxyphenyl)pyruvate + NADPH ⇌ NADP(+) + prephenate | intracellular | 1.3.1.13, 1.3.1.43 | ECO111_3321 or MetaCyc_GJCW_3433_MONOMER | -
MNXR55917_i: Shikimate:NADP+ 3-oxidoreductase | H(+) + NADPH + 3-Dehydroshikimate ⇌ NADP(+) + shikimate | intracellular | 1.1.1.25, 1.1.1.282 | ECO111_2161 or ECO111_4101 or MetaCyc_GJCW_2224_MONOMER | -
MNXR8388_i: L-quinate:NADP+ 3-oxidoreductase | H(+) + (-)-3-dehydroquinate + NADPH ⇌ (-)-quinate + NADP(+) | intracellular | 1.1.1.282 | ECO111_2161 | -
MNXR5878_i: L-quinate:NAD+ 3-oxidoreductase | H(+) + NADH(2-) + (-)-3-dehydroquinate ⇌ (-)-quinate + NAD(+) | intracellular | 1.1.1.24, 1.1.1.282 | ECO111_2161 | -
MNXR56274_i: shikimate:NAD+ 3-oxidoreductase | H(+) + NADH(2-) + 3-Dehydroshikimate ⇌ shikimate + NAD(+) | intracellular | 1.1.1.-, 1.1.1.25, 1.1.1.282 | ECO111_2161 or ECO111_4101 | -
MNXR7121_i: L-phenylalanine:NAD+ oxidoreductase (deaminating) | H2O + NAD(+) + L-phenylalanine ⇌ H(+) + NADH(2-) + NH4(+) + keto-phenylpyruvate | intracellular | 1.4.1.20, 1.4.1.9 | ECO111_0996 or ECO111_2745 or ECO111_4928 | -
MNXR729_i: chorismate pyruvate-lyase (amino-accepting; anthranilate-forming) | H(+) + anthranilate + H2O + pyruvate ⇌ NH4(+) + chorismate(2-) | intracellular | 4.1.3.27 | ECO111_1643 or ECO111_1644 | -
MNXR1160_i: 5-O-(1-Carboxyvinyl)-3-phosphoshikimate phosphate-lyase (chorismate-forming) | chorismate(2-) + phosphate ⇌ 5-O-(1-carboxylatovinyl)-3-phosphonatoshikimate | intracellular | 4.2.3.5 | ECO111_3077 or MetaCyc_GJCW_3172_MONOMER | -
MNXR4464_i: Phosphoenolpyruvate:3-phosphoshikimate 5-O-(1-carboxyvinyl)-transferase | 3-phosphoshikimate + phosphoenolpyruvate ⇌ 5-O-(1-carboxylatovinyl)-3-phosphonatoshikimate + phosphate | intracellular | 2.5.1.19 | ECO111_0976 or MetaCyc_GJCW_1007_MONOMER | -
MNXR32743_i: Chorismate pyruvate-lyase (amino-accepting) | H(+) + anthranilate + pyruvate + L-glutamate ⇌ chorismate(2-) + L-glutamine zwitterion | intracellular | 4.1.3.27 | ECO111_1643 or ECO111_1644 or MetaCyc_GJCW_5051_MONOMER | -
MNXR1159_i: Chorismate pyruvatemutase | chorismate(2-) ⇌ prephenate | intracellular | 5.4.99.5 | ECO111_3320 or ECO111_3321 or MetaCyc_GJCW_3433_MONOMER | -
MNXR8691_i: L-arogenate:2-oxoglutarate aminotransferase | oxaloacetate + L-arogenate(1-) ⇌ L-aspartate(1-) + prephenate | intracellular | 2.6.1.57, 2.6.1.78 | ECO111_4928 | -
MNXR33976_i: L-arogenate:2-oxoglutarate aminotransferase | 2-oxoglutarate + L-arogenate(1-) ⇌ prephenate + L-glutamate | intracellular | 2.6.1.79 | ECO111_4928 | -
MNXR32168_i: L-Phenylalanine:2-oxoglutarate aminotransferase | 2-oxoglutarate + L-phenylalanine ⇌ keto-phenylpyruvate + L-glutamate | intracellular | 2.6.1.1, 2.6.1.24, 2.6.1.42, 2.6.1.5, 2.6.1.57, 2.6.1.58, 2.6.1.60, 2.6.1.7, 2.6.1.9 | ECO111_4928 or ECO111_2745 or ECO111_0996 or MetaCyc_GJCW_1027_MONOMER | -
MNXR10200_i: L-Phenylalanine:oxygen oxidoreductase (deaminating) | H2O + dioxygen + L-phenylalanine ⇌ NH4(+) + keto-phenylpyruvate + hydrogen peroxide | intracellular | 1.4.3.2 | ECO111_0996 or ECO111_2745 or ECO111_4928 | -
MNXR14134_i: L-Tyrosine:oxygen oxidoreductase (deaminating) | H(+) + H2O + dioxygen + L-tyrosine zwitterion ⇌ H(+) + NH4(+) + 3-(4-hydroxyphenyl)pyruvate + hydrogen peroxide | intracellular | 1.4.3.2 | ECO111_0996 or ECO111_2745 or ECO111_4928 | -
MNXR18726_i: L-tyrosine:pyruvate aminotransferase | pyruvate + L-tyrosine zwitterion ⇌ 3-(4-hydroxyphenyl)pyruvate + L-alanine zwitterion | intracellular | 2.6.1.58 | ECO111_0996 or ECO111_2745 or ECO111_4928 | -
MNXR8072_i: L-phenylalanine:pyruvate aminotransferase | pyruvate + L-phenylalanine ⇌ keto-phenylpyruvate + L-alanine zwitterion | intracellular | 2.6.1.58 | ECO111_0996 or ECO111_2745 or ECO111_4928 | -
MNXR4842_i: ATP:shikimate 3-phosphotransferase | H(+) + 3-phosphoshikimate + ADP ⇌ ATP + shikimate | intracellular | 2.7.1.71 | ECO111_0418 or ECO111_4199 or MetaCyc_GJCW_428_MONOMER or MetaCyc_GJCW_4349_MONOMER | -
MNXR59365_i: Shikimate:pyrroloquinoline-quinone 3-oxidoreductase | 3-Dehydroshikimate + pyrroloquinoline quinol(3-) ⇌ pyrroloquinoline quinone + shikimate | intracellular | 1.1.5.8, 1.1.99.25 | ECO111_2161 or ECO111_4101 | -
MNXR5140_i: L-serine hydro-lyase (adding indole; L-tryptophan-forming) | H2O + L-tryptophan zwitterion ⇌ indole + L-serine | intracellular | 4.2.1.122, 4.2.1.20 | ECO111_1641 or ECO111_1640 or MetaCyc_GJCW_1692_MONOMER | -
MNXR1486_i: Phosphoenolpyruvate:D-erythrose-4-phosphate C-(1-carboxyvinyl)transferase (phosphate hydrolysing, 2-carboxy-2-oxoethyl-forming) | H2O + D-erythrose 4-phosphate(2-) + phosphoenolpyruvate ⇌ 7-phospho-2-dehydro-3-deoxy-D-arabino-heptonate + phosphate | intracellular | 2.5.1.54, 4.1.2.15 | ECO111_0764 or ECO111_2174 or ECO111_3322 or MetaCyc_GJCW_792_MONOMER or MetaCyc_GJCW_2237_MONOMER or MetaCyc_GJCW_3434_MONOMER | -
MNXR1594_i: 2-Dehydro-3-deoxy-D-arabino-heptonate 7-phosphate phosphate-lyase (cyclyzing) | (-)-3-dehydroquinate + phosphate ⇌ 7-phospho-2-dehydro-3-deoxy-D-arabino-heptonate | intracellular | 4.2.3.4, 4.6.1.3 | ECO111_4198 or MetaCyc_GJCW_4348_MONOMER | -
MNXR55047_i: N-(5-Phospho-D-ribosyl)anthranilate:pyrophosphate phosphoribosyl-transferase | anthranilate + 5-phosphoribosyl diphosphate ⇌ diphosphate(3-) + N-(5-phosphonato-beta-D-ribosyl)anthranilate | intracellular | 2.4.2.18 | ECO111_1643 or MetaCyc_GJCW_1694_MONOMER | -
MNXR4422_i: N-(5-Phospho-beta-D-ribosyl)anthranilate ketol-isomerase | N-(5-phosphonato-beta-D-ribosyl)anthranilate ⇌ 1-(2-carboxylatophenylamino)-1-deoxy-D-ribulose 5-phosphate(3-) | intracellular | 5.3.1.24 | ECO111_1642 or MetaCyc_GJCW_1693_MONOMER | -
MNXR55233_i: 3-Dehydroquinate hydro-lyase | H2O + 3-Dehydroshikimate ⇌ (-)-3-dehydroquinate | intracellular | 4.2.1.10 | ECO111_2162 or MetaCyc_GJCW_2225_MONOMER | -